EMBL GEMs Pseudomonas mendocina ymp: Arginine and proline metabolism
Organism: Pseudomonas mendocina ymp
41 reactions and 44 genes.
The model file names no subsystems; reactions are grouped by the subsystem or pathway that their identifiers have in BiGG, VMH, KEGG or MetaCyc, so a group may be only a fragment of its pathway.

- N2-Acetyl-L-ornithine + H2O -> Acetate + Ornithine in the cytosol. Acetylornithine deacetylase (EC 3.5.1.16), encoded by WP_085986047.1.
- Carbamoyl phosphate + Ornithine <-> L-Citrulline + H+ + Phosphate in the cytosol. Ornithine carbamoyltransferase (EC 2.1.3.3), encoded by WP_003246303.1 or WP_012019419.1.
- L-Aspartate + ATP + L-Citrulline -> AMP + N(omega)-(L-Arginino)succinate + H+ + Diphosphate in the cytosol. Argininosuccinate synthase (EC 6.3.4.5), encoded by WP_003245607.1.
- N(omega)-(L-Arginino)succinate <-> L-Arginine + Fumarate in the cytosol. Argininosuccinate lyase (EC 4.3.2.1), encoded by WP_011920566.1.
- L-Arginine + H+ -> Agmatine + CO2 in the cytosol. Arginine decarboxylase (EC 4.1.1.19), encoded by WP_011920903.1 or WP_012018493.1.
- Agmatine + H2O -> Putrescine + Urea in the cytosol. Agmatinase (EC 3.5.3.11), encoded by WP_012019895.1.
- 2-Oxoglutarate + Putrescine -> 4-Aminobutanal + L-Glutamate in the cytosol. Putrescine Transaminase (EC 2.6.1.82), no gene assigned.
- 4-Aminobutanal + H2O + NAD+ -> 4-Aminobutanoate + 2 H+ + NADH in the cytosol. Aminobutyraldehyde dehydrogenase (EC 1.2.1.3), encoded by WP_003118364.1 or WP_011920685.1.
- 4-Aminobutanoate + 2-Oxoglutarate -> L-Glutamate + Succinic semialdehyde in the cytosol. 4-aminobutyrate transaminase (EC 2.6.1.19), encoded by WP_003242299.1.
- Acetyl-CoA + L-Glutamate -> N-Acetyl-L-glutamate + CoA + H+ in the cytosol. N-acetylglutamate synthase (EC 2.3.1.1), encoded by WP_004373235.1 or WP_011921033.1.
- N-Acetyl-L-glutamate + ATP -> N-Acetyl-L-glutamyl 5-phosphate + ADP in the cytosol. Acetylglutamate kinase (EC 2.7.2.8), encoded by WP_003242534.1.
- N-Acetyl-L-glutamate 5-semialdehyde + NADP+ + Phosphate <-> N-Acetyl-L-glutamyl 5-phosphate + H+ + NADPH in the cytosol. N-acetyl-g-glutamyl-phosphate reductase (EC 1.2.1.38), encoded by WP_012019790.1.
- N2-Acetyl-L-ornithine + 2-Oxoglutarate <-> N-Acetyl-L-glutamate 5-semialdehyde + L-Glutamate in the cytosol. Acetylornithine transaminase (EC 2.6.1.11), encoded by WP_003244459.1.
- ATP + L-Glutamate -> ADP + L-Glutamate 5-phosphate in the cytosol. Glutamate 5-kinase (EC 2.7.2.11), encoded by WP_012019622.1.
- L-Glutamate 5-phosphate + H+ + NADPH -> L-Glutamate 5-semialdehyde + NADP+ + Phosphate in the cytosol. Glutamate-5-semialdehyde dehydrogenase (EC 1.2.1.41), encoded by WP_003240189.1.
- L-Glutamate 5-semialdehyde -> 1-Pyrroline-5-carboxylate + H+ + H2O in the cytosol. L-glutamate 5-semialdehyde dehydratase (spontaneous), spontaneous (no gene).
- 1-Pyrroline-5-carboxylate + 2 H2O + NAD+ -> L-Glutamate + H+ + NADH in the cytosol. 1-pyrroline-5-carboxylate dehydrogenase (EC 1.5.1.12), encoded by WP_012017789.1.
- L-Glutamate + 2-keto-4-methylthiobutyrate -> 2-Oxoglutarate + L-Methionine in the cytosol. 2-keto-4-methylthiobutyrate transamination (EC 2.6.1.5, 2.6.1.57), encoded by WP_012018960.1 or WP_012019234.1.
- 2-Oxoglutarate + N2-Succinyl-L-ornithine -> L-Glutamate + N2-Succinyl-L-glutamate 5-semialdehyde in the cytosol. Succinylornithine transaminase (EC 2.6.1.81), encoded by WP_003244459.1.
- H2O + NAD+ + N2-Succinyl-L-glutamate 5-semialdehyde -> 2 H+ + NADH + N2-Succinyl-L-glutamate in the cytosol. Succinylglutamic semialdehyde dehydrogenase (EC 1.2.1.71), encoded by WP_012019089.1.
- H2O + N2-Succinyl-L-glutamate -> L-Glutamate + Succinate in the cytosol. Succinylglutamate desuccinylase (EC 3.5.1.96), encoded by WP_012019087.1.
- 1-Pyrroline-5-carboxylate + 2 H+ + NADPH -> NADP+ + L-Proline in the cytosol. Pyrroline-5-carboxylate reductase (EC 1.5.1.2), encoded by WP_012019967.1.
- FAD + L-Proline -> 1-Pyrroline-5-carboxylate + FADH2 + H+ in the cytosol. Proline dehydrogenase (EC 1.5.99.8), encoded by WP_012017789.1.
- H2O + NAD+ + Succinic semialdehyde -> 2 H+ + NADH + Succinate in the cytosol. Succinate-semialdehyde dehydrogenase (NAD) (EC 1.2.1.24), encoded by WP_003246878.1 or WP_011920536.1 or WP_012019307.1.
- H2O + NADP+ + Succinic semialdehyde -> 2 H+ + NADPH + Succinate in the cytosol. Succinate-semialdehyde dehydrogenase (NADP) (EC 1.2.1.79), encoded by WP_003246878.1 or WP_011920536.1 or WP_012019482.1.
- S-Adenosylmethioninamine + Putrescine -> 5-Methylthioadenosine + H+ + Spermidine in the cytosol. Spermidine synthase (EC 2.5.1.16), encoded by WP_041773077.1.
- 5-Methylthioadenosine + Phosphate -> Adenine + 5-Methylthio-5-deoxy-D-ribose 1-phosphate in the cytosol. 5  methylthioadenosine phosphorylase (EC 2.4.2.28), encoded by WP_012018130.1.
- 5-Methylthio-5-deoxy-D-ribose 1-phosphate <-> 5-Methylthio-5-deoxy-D-ribulose 1-phosphate in the cytosol. 5-methylthioribose-1-phosphate isomerase (EC 5.3.1.23), encoded by WP_012018324.1.
- 5-Methylthio-5-deoxy-D-ribulose 1-phosphate -> H2O + 2,3-diketo-5-methylthio-1-phosphopentane in the cytosol. 5-Methylthio-5-deoxy-D-ribulose 1-phosphate dehydratase (EC 4.2.1.109), no gene assigned.
- H2O + O2 + 2,3-diketo-5-methylthio-1-phosphopentane -> Formate + 2 H+ + Phosphate + 2-keto-4-methylthiobutyrate in the cytosol. 2,3-diketo-5-methylthio-1-phosphopentane degradation reaction, no gene assigned.
- L-Arginine + Pyruvate <-> L-Alanine + 2-Oxoarginine in the cytosol. L Arginine pyruvate transaminase (EC 2.6.1.84), encoded by WP_041772939.1.
- H+ + 2-Oxoarginine -> CO2 + 4-Guanidinobutanal in the cytosol. Oxoarginine decarboxylase (EC 4.1.1.75), encoded by WP_041772848.1.
- H2O + NAD+ + 4-Guanidinobutanal -> 2 H+ + NADH + 4 Guanidinobutanoate in the cytosol. 4 Guanidinobutanoate (EC 1.2.1.54), encoded by WP_003242289.1.
- H2O + 4 Guanidinobutanoate -> 4-Aminobutanoate + Urea in the cytosol. 4-Guanidinobutanoate amidinohydrolase (EC 3.5.3.7), encoded by WP_003244625.1.
- L-Arginine + Succinyl-CoA -> CoA + H+ + N2-Succinyl-L-arginine in the cytosol. Arginine succinyltransferase (EC 2.3.1.109), encoded by WP_003244461.1 and WP_003244463.1.
- 2 H+ + 2 H2O + N2-Succinyl-L-arginine -> CO2 + 2 Ammonium + N2-Succinyl-L-ornithine in the cytosol. Succinylarginine dihydrolase (EC 3.5.3.23), encoded by WP_012019088.1.
- Ornithine -> Ammonium + L-Proline in the cytosol. Ornithine cyclodeaminase (EC 4.3.1.12), encoded by WP_012019550.1.
- H+ + Ornithine -> CO2 + Putrescine in the cytosol. Ornithine Decarboxylase (EC 4.1.1.17), encoded by WP_003242791.1.
- S-Adenosyl-L-methionine + H+ -> S-Adenosylmethioninamine + CO2 in the cytosol. Adenosylmethionine decarboxylase (EC 4.1.1.50), no gene assigned.
- H2O + L-Prolinylglycine -> Glycine + L-Proline in the cytosol. Aminopeptidase (pro-gly), encoded by WP_012019105.1 or WP_041772958.1.
- 2 ATP + L-Glutamine + H2O + Bicarbonate -> 2 ADP + Carbamoyl phosphate + L-Glutamate + 2 H+ + Phosphate in the cytosol. Carbamoyl-phosphate synthase (glutamine-hydrolysing) (EC 6.3.5.5), encoded by WP_012019583.1 and WP_012019584.1.